Reactions with no subsystem in Ligilactobacillus salivarius (part 3 of 3)
Subsystem of Lactobacillus_salivarius (ChildrenGutMicrobialGEMs), a genome-scale metabolic model of Ligilactobacillus salivarius. It holds 423 reactions.

- H+ + Malonyl-acyl-carrierprotein- + 12-methyl-tridecanoyl-ACP => CO2 + ACP + 14-methyl-3-oxo-pentadecanoyl-ACP in the cyrosol. 12-methyl-tridecanoyl-ACP:malonyl-[acyl-carrier-protein] C-acyltransferase (decarboxylating) (EC 2.3.1.0), no gene assigned.
- H+ + NADPH + 14-methyl-3-oxo-pentadecanoyl-ACP <=> NADP + 14-methyl-3-hydroxy-pentadecanoyl-ACP in the cyrosol. 14-methyl-3-oxo-pentadecanoyl-ACP:NADP+ oxidoreductase (EC 1.1.1.0), no gene assigned.
- NH3 [extracellular] <=> NH3 [cyrosol]. Ammonia transport via diffusion, no gene assigned.
- ATP [cyrosol] + H2O [cyrosol] + L-Glutamine [extracellular] => H+ [cyrosol] + ADP [cyrosol] + Phosphate [cyrosol] + L-Glutamine [cyrosol]. L-Glutamine-ABC transport (EC 3.6.3.21), no gene assigned.
- ATP [cyrosol] + H2O [cyrosol] + BET [extracellular] => H+ [cyrosol] + ADP [cyrosol] + Phosphate [cyrosol] + BET [cyrosol]. Betaine-ABC transport (EC 3.A.1.12.-), no gene assigned.
- H2O + ADPribose => AMP + ribose-5-phosphate in the cyrosol. ADPribose ribophosphohydrolase (EC 3.6.1.-), no gene assigned.
- H+ [extracellular] + HYXN [extracellular] <=> H+ [cyrosol] + HYXN [cyrosol]. Hypoxanthine ion-coupled transport, no gene assigned.
- ADP [cyrosol] + Phosphate [cyrosol] + 4 H+ [extracellular] <=> 3 H+ [cyrosol] + ATP [cyrosol] + H2O [cyrosol]. ATP synthase (four protons for one ATP) (EC 3.6.3.14), no gene assigned.
- ATP + Sedoheptulose7-phosphate <=> ADP + Sedoheptulose 1,7-bisphosphate in the cyrosol. ATP:Sedoheptulose 7-phosphate 1-phosphotransferase (EC 2.7.1.11), no gene assigned.
- Ubiquinone-8 + D-Lactate => Pyruvate + Ubiquinol-8 in the cyrosol. D-lactate dehydrogenase (EC 1.1.-.-), no gene assigned.
- Ubiquinone-8 + L-Lactate => Pyruvate + Ubiquinol-8 in the cyrosol. L-Lactate dehydrogenase (ubiquinone) (EC 1.1.2.3), no gene assigned.
- H+ [extracellular] + L-Serine [extracellular] <=> H+ [cyrosol] + L-Serine [cyrosol]. SERt2 (EC 2.A.42.-.-), no gene assigned.
- ATP [cyrosol] + H2O [cyrosol] + Fe2+ [extracellular] => H+ [cyrosol] + ADP [cyrosol] + Phosphate [cyrosol] + Fe2+ [cyrosol]. iron (II) transport via ABC system, encoded by unknown gene.
- H+ + NADH + 4-methyl-trans-pent-2-enoyl-ACP => NAD + 4-methyl-pentanoyl-ACP in the cyrosol. 4-methyl-trans-pent-2-enoyl-ACP:NAD+ oxidoreductase (A-specific) (EC 1.3.1.0), no gene assigned.
- H+ + Malonyl-acyl-carrierprotein- + 4-methyl-pentanoyl-ACP => CO2 + ACP + 6-methyl-3-oxo-heptanoyl-ACP in the cyrosol. 4-methyl-pentanoyl-ACP:malonyl-[acyl-carrier-protein] C-acyltransferase (decarboxylating) (EC 2.3.1.0), no gene assigned.
- H+ + NADPH + 6-methyl-3-oxo-heptanoyl-ACP <=> NADP + 6-methyl-3-hydroxy-heptanoyl-ACP in the cyrosol. 6-methyl-3-oxo-heptanoyl-ACP:NADP+ oxidoreductase (EC 1.1.1.0), no gene assigned.
- H+ [extracellular] + 2-Oxoglutarate [extracellular] <=> H+ [cyrosol] + 2-Oxoglutarate [cyrosol]. 2-oxoglutarate transport in via proton symport (EC 2.A.1.6.-), no gene assigned.
- H+ + 2-Oxoglutarate + Isochorismate => CO2 + Pyruvate + SHCHC in the cyrosol. isochorismate:2-oxoglutarate:cyclodienyltransferase(decarboxylating, (EC 2.5.1.64), encoded by unknown gene.
- H+ + 2-Oxoglutarate => CO2 + 4-Oxobutanoate in the cyrosol. 2-Oxoglutarate carboxy-lyase (EC 4.1.1.71), encoded by unknown gene.
- Cl- [extracellular] <=> Cl- [cyrosol]. chlorideion transport out via diffusion, no gene assigned.
- ATP [cyrosol] + H2O [cyrosol] + BIOT [extracellular] => H+ [cyrosol] + ADP [cyrosol] + Phosphate [cyrosol] + BIOT [cyrosol]. Biotin ABC transporter, no gene assigned.
- H+ + NADH + Ubiquinone-8 => NAD + Ubiquinol-8 in the cyrosol. NADH dehydrogenase (ubiquinone-8 ) (EC 1.6.5.3), no gene assigned.
- ATP [cyrosol] + H2O [cyrosol] + gly-glu-L [extracellular] => H+ [cyrosol] + ADP [cyrosol] + Phosphate [cyrosol] + gly-glu-L [cyrosol]. Dipeptide transport via ABC system (gly-glu), no gene assigned.
- H+ + NADH + 6-methyl-trans-hept-2-enoyl-ACP => NAD + 6-methyl-heptanoyl-ACP in the cyrosol. 6-methyl-trans-hept-2-enoyl-ACP:NAD+ oxidoreductase (A-specific) (EC 1.3.1.0), no gene assigned.
- H+ + Malonyl-acyl-carrierprotein- + 6-methyl-heptanoyl-ACP => CO2 + ACP + 8-methyl-3-oxo-nonanoyl-ACP in the cyrosol. 6-methyl-heptanoyl-ACP:malonyl-[acyl-carrier-protein] C-acyltransferase (decarboxylating) (EC 2.3.1.0), no gene assigned.
- H+ + NADPH + 8-methyl-3-oxo-nonanoyl-ACP <=> NADP + 8-methyl-3-hydroxy-nonanoyl-ACP in the cyrosol. 8-methyl-3-oxo-nonanoyl-ACP:NADP+ oxidoreductase (EC 1.1.1.0), no gene assigned.
- H+ [extracellular] + Mn2+ [extracellular] => H+ [cyrosol] + Mn2+ [cyrosol]. manganese transport in via proton symport (EC 2.A.55.-.-), no gene assigned.
- ATP [cyrosol] + H2O [cyrosol] + Zn2+ [extracellular] => H+ [cyrosol] + ADP [cyrosol] + Phosphate [cyrosol] + Zn2+ [cyrosol]. Zinc-ABC transport (EC 3.A.1.15.-, 7.2.2.s), no gene assigned.
- dATP + GMP <=> GDP + dADP in the cyrosol. guanylate kinase (GMP:dATP) (EC 2.7.4.8), no gene assigned.
- glucosyl-inner core oligosaccharide lipid A + UDP-glucose <=> UDP + galactosyl-glucosyl-inner core oligosaccharide lipid A in the cyrosol. galactosyltransferase I (LPS core synthesis) (EC 2.4.1.-), no gene assigned.
- 24 UDP-N-acetylglucosamine + Palmitoyllipoteichoic acid (n=24), linked, unsubstituted <=> 24 UDP + Palmitoyllipoteichoic acid (n=24), linked, N-acetyl-D-glucosamine in the cyrosol. palmitoyl-lipoteichoic acid synthesis (n=24), linked, N-acetylglucosamine substituted (EC 2.7.8.-), no gene assigned.
- H+ + AMP + Triphosphate <=> PPi + ADP in the cyrosol. adenylate kinase (Inorganic triphosphate) (EC 2.7.4.3), no gene assigned.
- K+ [extracellular] <=> K+ [cyrosol]. Potassium uptake (EC 1.A.1.-.-), no gene assigned.
- ATP [cyrosol] + H2O [cyrosol] + Gly-Gln [extracellular] => H+ [cyrosol] + ADP [cyrosol] + Phosphate [cyrosol] + Gly-Gln [cyrosol]. Dipeptide transport via ABC system (gly-gln) (EC 3.6.3.23), no gene assigned.
- H+ [extracellular] + L-Isoleucine [extracellular] <=> H+ [cyrosol] + L-Isoleucine [cyrosol]. Branched chain amino acid:H+ symporter (Isoleucine), no gene assigned.
- 24 UDP-N-acetylglucosamine + Isotetradecanoyllipoteichoic acid (n=24), linked, unsubstituted <=> 24 UDP + Isotetradecanoyllipoteichoic acid (n=24), linked, N-acetyl-D-glucosamine in the cyrosol. isotetradecanoyl-lipoteichoic acid synthesis (n=24), linked, N-acetylglucosamine substituted (EC 2.7.8.-), no gene assigned.
- ATP [cyrosol] + H2O [cyrosol] + gly-asn-L [extracellular] => H+ [cyrosol] + ADP [cyrosol] + Phosphate [cyrosol] + gly-asn-L [cyrosol]. Dipeptide transport via ABC system (gly-asn) (EC 3.A.1.5.-), no gene assigned.
- ATP [cyrosol] + H2O [cyrosol] + Cd2+ [cyrosol] => H+ [cyrosol] + ADP [cyrosol] + Phosphate [cyrosol] + Cd2+ [extracellular]. cadmium transport out via ABC system (EC 3.6.3.3), no gene assigned.
- Ubiquinone-8 + S-Dihydroorotate => Ubiquinol-8 + Orotate in the cyrosol. dihydoorotic acid dehydrogenase (quinone8) (EC 1.3.3.1), no gene assigned.
- ATP [cyrosol] + H2O [cyrosol] + L-Methionine S-oxide [extracellular] => H+ [cyrosol] + ADP [cyrosol] + Phosphate [cyrosol] + L-Methionine S-oxide [cyrosol]. L-methionine S-oxide transport via ABC system, no gene assigned.
- ATP [cyrosol] + H2O [cyrosol] + Hg2+ [cyrosol] => H+ [cyrosol] + ADP [cyrosol] + Phosphate [cyrosol] + Hg2+ [extracellular]. Mercury (Hg+2) ABC transporter, no gene assigned.
- H+ [extracellular] + Sulfate [extracellular] <=> H+ [cyrosol] + Sulfate [cyrosol]. sulfate transport in via proton symport (EC 2.A.53.-.-), encoded by unknown gene.
- ATP + NH3 + Undecaprenyl-diphospho-N-acetylmuramoyl-(N-acetylglucosamine)-L-alanyl-D-glutamyl-L-lysyl-D-alanyl-D-alanine => H+ + ADP + Phosphate + Undecaprenyl-diphospho-N-acetylmuramoyl-(N-acetylglucosamine)-L-alanyl-D-glutaminyl-L-lysyl-D-alanyl-D-alanine in the cyrosol. Undecaprenyl-diphospho-N-acetylmuramoyl-(N-acetylglucosamine)- (EC 6.3.1.2), no gene assigned.
- ATP [cyrosol] + H2O [cyrosol] + L-alanylglycine [extracellular] => H+ [cyrosol] + ADP [cyrosol] + Phosphate [cyrosol] + L-alanylglycine [cyrosol]. Dipeptide transport via ABC system (ala-gly) (EC 3.6.3.23), no gene assigned.
- NAD + 3-Hydroxyisobutyrate <=> H+ + NADH + 3-Oxo-2-methylpropanoate in the cyrosol. 3-Hydroxy-2-methylpropanoate:NAD+ oxidoreductase (EC 1.1.1.31), no gene assigned.
- H+ + NADH + 8-methyl-trans-non-2-enoyl-ACP => NAD + 8-methyl-nonanoyl-ACP in the cyrosol. 8-methyl-trans-non-2-enoyl-ACP:NAD+ oxidoreductase (A-specific) (EC 1.3.1.0), no gene assigned.
- H+ + Malonyl-acyl-carrierprotein- + 8-methyl-nonanoyl-ACP => CO2 + ACP + 10-methyl-3-oxo-undecanoyl-ACP in the cyrosol. 8-methyl-nonanoyl-ACP:malonyl-[acyl-carrier-protein] C-acyltransferase (decarboxylating) (EC 2.3.1.0), no gene assigned.
- H+ + NADPH + 10-methyl-3-oxo-undecanoyl-ACP <=> NADP + 10-methyl-3-hydroxy-undecanoyl-ACP in the cyrosol. 10-methyl-3-oxo-undecanoyl-ACP:NADP+ oxidoreductase (EC 1.1.1.0), no gene assigned.
- H+ [cyrosol] + Na+ [extracellular] <=> Na+ [cyrosol] + H+ [extracellular]. Proton sodium antiport, no gene assigned.
- ATP [cyrosol] + H2O [cyrosol] + Gly-Met [extracellular] => H+ [cyrosol] + ADP [cyrosol] + Phosphate [cyrosol] + Gly-Met [cyrosol]. Dipeptide transport via ABC system (gly-met) (EC 3.6.3.23), no gene assigned.
- H+ [extracellular] + Uracil [extracellular] <=> H+ [cyrosol] + Uracil [cyrosol]. Uracil ion-coupled transport (EC 2.A.40.-.-), no gene assigned.
- 24 UDP-N-acetylglucosamine + Anteisopentadecanoyllipoteichoic acid (n=24), linked, unsubstituted <=> 24 UDP + Anteisopentadecanoyllipoteichoic acid (n=24), linked, N-acetyl-D-glucosamine in the cyrosol. anteisopentadecanoyl-lipoteichoic acid synthesis (n=24), linked, N-acetylglucosamine substituted (EC 2.7.8.-), no gene assigned.
- ATP [cyrosol] + H2O [cyrosol] + Pb [cyrosol] => H+ [cyrosol] + ADP [cyrosol] + Phosphate [cyrosol] + Pb [extracellular]. Lead (Pb+2) ABC transporter, no gene assigned.
- H2O + Acetamide => Acetate + NH3 in the cyrosol. Acetamide amidohydrolase (EC 3.5.1.4), no gene assigned.
- H+ + NADH + 14-methyl-trans-pentadec-2-enoyl-ACP => NAD + 14-methyl-pentadecanoyl-ACP in the cyrosol. 14-methyl-trans-pentadec-2-enoyl-ACP:NAD+ oxidoreductase (A-specific) (EC 1.3.1.0), no gene assigned.
- H+ [extracellular] + D-Alanine [extracellular] <=> H+ [cyrosol] + D-Alanine [cyrosol]. D-alanine transport in via proton symport (EC 2.A.3.1.-), no gene assigned.
- 24 ATP + Stearoyllipoteichoic acid (n=24), linked, unsubstituted + 24 D-Alanine => 24 PPi + Stearoyllipoteichoic acid (n=24), linked, D-alanine substituted + 24 AMP in the cyrosol. stearoyl-lipoteichoic acid synthesis (n=24), unlinked, D-alanine substituted, no gene assigned.
- 24 ATP + 24 D-Alanine + Isohexadecanoyllipoteichoic acid (n=24), linked, unsubstituted => 24 PPi + 24 AMP + Isohexadecanoyllipoteichoic acid (n=24), linked, D-alanine substituted in the cyrosol. isohexadecanoyl-lipoteichoic acid synthesis (n=24), unlinked, D-alanine substituted, no gene assigned.
- 24 ATP + 24 D-Alanine + Anteisoheptadecanoyllipoteichoic acid (n=24), linked, unsubstituted => 24 PPi + 24 AMP + Anteisoheptadecanoyllipoteichoic acid (n=24), linked, D-alanine substituted in the cyrosol. anteisoheptadecanoyl-lipoteichoic acid synthesis (n=24), unlinked, D-alanine substituted, no gene assigned.
- 24 ATP + 24 D-Alanine + Isoheptadecanoyllipoteichoic acid (n=24), linked, unsubstituted => 24 PPi + 24 AMP + Isoheptadecanoyllipoteichoic acid (n=24), linked, D-alanine substituted in the cyrosol. isoheptadecanoyl-lipoteichoic acid synthesis (n=24), unlinked, D-alanine substituted, no gene assigned.
- 24 ATP + 24 D-Alanine + Isotetradecanoyllipoteichoic acid (n=24), linked, unsubstituted => 24 PPi + 24 AMP + Isotetradecanoyllipoteichoic acid (n=24), linked, D-alanine substituted in the cyrosol. isotetradecanoyl-lipoteichoic acid synthesis (n=24), unlinked, D-alanine substituted, no gene assigned.
- 24 ATP + 24 D-Alanine + Isopentadecanoyllipoteichoic acid (n=24), linked, unsubstituted => 24 PPi + 24 AMP + Isopentadecanoyllipoteichoic acid (n=24), linked, D-alanine substituted in the cyrosol. isopentadecanoyl-lipoteichoic acid synthesis (n=24), unlinked, D-alanine substituted, no gene assigned.
- 24 ATP + 24 D-Alanine + Palmitoyllipoteichoic acid (n=24), linked, unsubstituted => 24 PPi + 24 AMP + Palmitoyllipoteichoic acid (n=24), linked, D-alanine substituted in the cyrosol. palmitoyl-lipoteichoic acid synthesis (n=24), unlinked, D-alanine substituted, no gene assigned.
- 24 ATP + 24 D-Alanine + Myristoyllipoteichoic acid (n=24), linked, unsubstituted => 24 PPi + 2 H+ + 24 AMP + Myristoyllipoteichoic acid (n=24), linked, D-alanine substituted in the cyrosol. myristoyl-lipoteichoic acid synthesis (n=24), unlinked, D-alanine substituted, no gene assigned.
- H+ + 24 ATP + 24 D-Alanine + Anteisopentadecanoyllipoteichoic acid (n=24), linked, unsubstituted => 24 PPi + 24 AMP + Anteisopentadecanoyllipoteichoic acid (n=24), linked, D-alanine substituted in the cyrosol. anteisopentadecanoyl-lipoteichoic acid synthesis (n=24), unlinked, D-alanine substituted, no gene assigned.
- ATP [cyrosol] + H2O [cyrosol] + Gly-Phe [extracellular] => ADP [cyrosol] + Phosphate [cyrosol] + Gly-Phe [cyrosol]. Gly-Phe ABC transporters (EC 3.A.1.5.-), no gene assigned.
- Isopentenyldiphosphate + Farnesyldiphosphate => PPi + trans,trans,cis-Geranylgeranyl diphosphate in the cyrosol. Farnesyl diphosphate:Isopentenyl diphosphate farnesyl transferase (EC 2.5.1.-), no gene assigned.
- Urea [extracellular] <=> Urea [cyrosol]. Urea transport via facilitate diffusion, encoded by unknown gene.
- ATP [cyrosol] + H2O [cyrosol] + Putrescine [extracellular] => H+ [cyrosol] + ADP [cyrosol] + Phosphate [cyrosol] + Putrescine [cyrosol]. Putrescine-ABC transport (EC 3.6.3.31), no gene assigned.
- Putrescine + S-Adenosyl-L-methionine => CO2 + Spermidine + 5-Methylthioadenosine in the cyrosol. Spermidine synthase, encoded by unknown gene.
- H+ + L-Homoserine + 5-Methylthioadenosine => H2O + S-Adenosyl-L-methionine in the cyrosol. S-Adenosyl-L-methionine hydrolase (EC 3.3.1.2), encoded by unknown gene.
- ATP [cyrosol] + H2O [cyrosol] + ala-L-Thr-L [extracellular] => H+ [cyrosol] + ADP [cyrosol] + ala-L-Thr-L [cyrosol] + Phosphate [cyrosol]. Dipeptide transport via ABC system (ala-thr) (EC 3.A.1.5.-), no gene assigned.
- ATP [cyrosol] + H2O [cyrosol] + D-Methionine [extracellular] => H+ [cyrosol] + ADP [cyrosol] + Phosphate [cyrosol] + D-Methionine [cyrosol]. D-Methionine-ABC transport (EC 7.4.2.j), no gene assigned.
- ATP [cyrosol] + H2O [cyrosol] + gly-pro-L [extracellular] => H+ [cyrosol] + ADP [cyrosol] + Phosphate [cyrosol] + gly-pro-L [cyrosol]. Dipeptide transport via ABC system (gly-pro-L) (EC 3.A.1.5.-), no gene assigned.
- H2O + gly-pro-L => H+ + Glycine + L-Proline in the cyrosol. aminopeptidase, no gene assigned.
- PPi + H2O => 2 H+ + 2 Phosphate in the cyrosol. Pyrophosphate phosphohydrolase (EC 3.6.1.1), no gene assigned.
- 24 UDP-N-acetylglucosamine + Isopentadecanoyllipoteichoic acid (n=24), linked, unsubstituted <=> 24 UDP + Isopentadecanoyllipoteichoic acid (n=24), linked, N-acetyl-D-glucosamine in the cyrosol. isopentadecanoyl-lipoteichoic acid synthesis (n=24), linked, N-acetylglucosamine substituted (EC 2.7.8.-), no gene assigned.
- Succinylbenzoyl-CoA => CoA + 1-4-Dihydroxy-2-naphthoate in the cyrosol. O-Succinylbenzoyl-CoA 1,4-dihydroxy-2-naphthoate-lyase (EC 4.1.3.36), no gene assigned.
- H+ [extracellular] + Riboflavin [extracellular] <=> H+ [cyrosol] + Riboflavin [cyrosol]. riboflavin transport in/out via proton symport, no gene assigned.
- ATP [cyrosol] + H2O [cyrosol] + fe3 [extracellular] => H+ [cyrosol] + ADP [cyrosol] + Phosphate [cyrosol] + fe3 [cyrosol]. Fe3+-ABC transport (EC 3.6.3.30), encoded by unknown gene.
- H2O + 5-Hydroxyisourate => CO2 + (R)-Allantoin in the cyrosol. rxn04132, encoded by unknown gene.
- H2O + 5-Hydroxyisourate <=> CO2 + Allantoin in the cyrosol. rxn04133, encoded by unknown gene.
- H2O [cyrosol] => H2O [extracellular]. H2Ot5, encoded by unknown gene.
- CO2 [extracellular] <=> CO2 [cyrosol]. CO2 transport via diffusion, encoded by unknown gene.
- O2 [extracellular] <=> O2 [cyrosol]. O2 transport via diffusion, encoded by unknown gene.
- H+ + L-2-Amino-acetoacetate => CO2 + Aminoacetone in the cyrosol. L-2-amino-3-oxobutanoate decarboxylation (spontaneous), encoded by unknown gene.
- NH3 + H2O2 + Glycolaldehyde => H2O + O2 + Aminoethanol in the cyrosol. Ethanolamine:oxygen oxidoreductase (deaminating) (EC 1.4.3.8), encoded by unknown gene.
- H+ + 2 H2O + NADP + 2 Citrulline + 2 NO => 2 L-Arginine + NADPH + 3 O2 in the cyrosol. L-Arginine,NADPH:oxygen oxidoreductase (nitric-oxide-forming) (EC 1.14.13.39), encoded by unknown gene.
- H+ + NADPH => NADP + H2 in the cyrosol. hydrogen:NADP+ oxidoreductase (EC 1.12.1.2), encoded by unknown gene.
- 2 H+ [cyrosol] + Ubiquinone-8 [cyrosol] + H2 [cyrosol] => 2 H+ [extracellular] + Ubiquinol-8 [cyrosol]. hydrogenase (ubiquinone-8: 2 protons) (EC 1.18.99.1), no gene assigned.
- 2 H+ + 2 O2 + CoproporphyrinogenIII => 2 CO2 + 2 H2O2 + ProtoporphyrinogenIX in the cyrosol. coproporphyrinogen oxidase, encoded by unknown gene.
- O2 + 2-Octaprenyl-6-methoxyphenol => H2O + 2-Octaprenyl-6-methoxy-1,4-benzoquinone in the cyrosol. 2-octaprenyl-6-methoxyphenol hydroxylase, encoded by unknown gene.
- CoA + NAD + 3MOP => CO2 + NADH + 2-Methylbutyryl-CoA in the cyrosol. (S)-3-methyl-2-oxopentanoate:NAD+ 2-oxidoreductase (EC 1.2.1.25), encoded by unknown gene.
- H+ [extracellular] + L-Arginine [extracellular] => H+ [cyrosol] + L-Arginine [cyrosol]. ARGt2, encoded by unknown gene.
- H+ + Allantoate => H2O + Allantoin in the cyrosol. Allantoin amidohydrolase (EC 3.5.2.5), encoded by unknown gene.
- H+ [extracellular] + L-Phenylalanine [extracellular] => H+ [cyrosol] + L-Phenylalanine [cyrosol]. PHEt6 (EC 2.A.3.1.-), encoded by unknown gene.
- H+ [extracellular] + L-Histidine [extracellular] => H+ [cyrosol] + L-Histidine [cyrosol]. HISt2, encoded by unknown gene.
- H2O + 30 UDP-N-acetyl-D-galactosamine + 30 UDP-glucose => 30 UMP + 30 UDP + tcam in the cyrosol. TECA4S, encoded by unknown gene.
- ATP + CO2 + H2O + AIR => 2 H+ + ADP + Phosphate + 5'-Phosphoribosyl-4-carboxy-5-aminoimidazole in the cyrosol. phosphoribosylaminoimidazole carboxylase (ATP-dependent), encoded by unknown gene.
- H+ + Anthranilate => CO2 + Aniline in the cyrosol. 2-Aminobenzoate carboxy-lyase (EC 4.1.1.24), encoded by unknown gene.
- CO2 + Aniline => H+ + ABEE in the cyrosol. 4-Aminobenzoate carboxy-lyase (EC 4.1.1.24), encoded by unknown gene.
- H+ [extracellular] + L-Tyrosine [extracellular] => H+ [cyrosol] + L-Tyrosine [cyrosol]. TYRt6 (EC 2.A.3.1.-), encoded by unknown gene.
- 2 Cytochrome c3+ [cyrosol] + 2 H2O [extracellular] => 2 H+ [extracellular] + 2 Cytochrome c2+ [cyrosol] + H2O2 [extracellular]. cytochrome-c peroxidase (EC 1.11.1.5), encoded by unknown gene.
- CoA + NAD + 4MOP => CO2 + NADH + Isovaleryl-CoA in the cyrosol. 4-Methyl-2-oxopentanoate:NAD+ oxidoreductase (EC 1.2.1.25), encoded by unknown gene.
- H+ [cyrosol] + Ca2+ [extracellular] => H+ [extracellular] + Ca2+ [cyrosol]. calcium transport in/out via proton antiporter (EC 2.A.19.-.-), encoded by unknown gene.
- H+ [extracellular] + Palmitate [extracellular] => H+ [cyrosol] + Palmitate [cyrosol]. Hexadecanoate transport via proton symport, encoded by unknown gene.
- 8 CoA + 7 CO2 + 6 H2O + 14 NADP + Palmitate => 20 H+ + Acetyl-CoA + 14 NADPH + 7 Malonyl-CoA in the cyrosol. KAS8 (EC 2.3.1.41), encoded by unknown gene.
- Co2+ [extracellular] => Co2+ [cyrosol]. cobalt transport in/out via permease (no H+), encoded by unknown gene.
- O2 + 2 2-Octaprenylphenol => 2 2-Octaprenyl-6-hydroxyphenol in the cyrosol. 2-octaprenylphenol hydroxylase, encoded by unknown gene.
- H2O + NAD + AIR => 4 H+ + NADH + 2 Formate + 4-Amino-5-phosphomethyl-2-methylpyrimidine in the cyrosol. 4-amino-2-methyl-5-phosphomethylpyrimidine synthetase, encoded by unknown gene.
- H+ [extracellular] + ocdca [extracellular] => H+ [cyrosol] + ocdca [cyrosol]. Octadecanoate transport via proton symport, encoded by unknown gene.
- H+ + Glycerophosphoethanolamine + ocdca => H2O + 2-Acyl-sn-glycero-3-phosphoethanolamine (n-C18:0) in the cyrosol. Lysophospholipase L2 (2-acylglycerophosphoethanolamine, n-C18:0) (EC 3.1.1.5), encoded by unknown gene.
- H+ + ocdca + 2-Acyl-sn-glycero-3-phosphoethanolamine (n-C18:0) => H2O + phosphatidylethanolamine dioctadecanoyl in the cyrosol. Phospholipase A1 (phosphatidylethanolamine, n-C18:0) (periplasm) (EC 3.1.1.32), encoded by unknown gene.
- H+ + Glycerophosphoglycerol + ocdca => H2O + 2-Acyl-sn-glycero-3-phosphoglycerol octadecanoyl in the cyrosol. Lysophospholipase L2 (2-acylglycerophosphoglycerol, n-C18:0) (EC 3.1.1.5), encoded by unknown gene.
- H+ + ocdca + 2-Acyl-sn-glycero-3-phosphoglycerol octadecanoyl => H2O + Phosphatidylglycerol dioctadecanoyl in the cyrosol. Phospholipase A1 (phosphatidylglycerol, n-C18:0) (periplasm) (EC 3.1.1.32), encoded by unknown gene.
- H+ + ATP + CoA + ocdca => PPi + AMP + strcoa in the cyrosol. fatty-acid--CoA ligase (octadecanoate) (EC 6.2.1.3), encoded by unknown gene.
- H+ [cyrosol] + Propionate [cyrosol] => H+ [extracellular] + Propionate [extracellular]. propionate transport in/out via proton symport (EC 2.A.20.-.-), encoded by unknown gene.
- UDP-glucose + 1,2-Diisoheptadecanoyl-sn-glycerol => UDP + Monoglucosyl-1,2 diisoheptadecanoylglycerol in the cyrosol. isoheptadecanoyl-UDP-glucosyltransferase (monoglucosyl), encoded by unknown gene.
- UDP-glucose + Monoglucosyl-1,2 diisoheptadecanoylglycerol => UDP + Diglucosyl-1,2 diisoheptadecanoylglycerol in the cyrosol. isoheptadecanoyl-UDP-glucosyltransferase (diglucosyl), encoded by unknown gene.
- 24 CDPglycerol + Diglucosyl-1,2 diisoheptadecanoylglycerol => 24 CMP + Isoheptadecanoyllipoteichoic acid (n=24), linked, unsubstituted in the cyrosol. isoheptadecanoyl-lipoteichoic acid synthesis (n=24), linked, unsubstituted (EC 2.7.8.12), encoded by unknown gene.
- 24 UDP-N-acetylglucosamine + Isoheptadecanoyllipoteichoic acid (n=24), linked, unsubstituted <=> 24 UDP + Isoheptadecanoyllipoteichoic acid (n=24), linked, N-acetyl-D-glucosamine in the cyrosol. isoheptadecanoyl-lipoteichoic acid synthesis (n=24), linked, N-acetylglucosamine substituted (EC 2.7.8.-), no gene assigned.
- Isoheptadecanoyllipoteichoic acid (n=24), linked, unsubstituted + 24 UDP-glucose => 24 UDP + Isoheptadecanoyllipoteichoic acid (n=24), linked, glucose substituted in the cyrosol. isoheptadecanoyl-lipoteichoic acid synthesis (n=24), linked, glucose substituted (EC 2.4.1.52), encoded by unknown gene.
- UDP-glucose + 1,2-Dianteisoheptadecanoyl-sn-glycerol => UDP + Monoglucosyl-1,2 dianteisoheptadecanoylglycerol in the cyrosol. anteisoheptadecanoyl-UDP-glucosyltransferase (monoglucosyl), encoded by unknown gene.
- UDP-glucose + Monoglucosyl-1,2 dianteisoheptadecanoylglycerol => UDP + Diglucosyl-1,2 dianteisoheptadecanoylglycerol in the cyrosol. anteisoheptadecanoyl-UDP-glucosyltransferase (diglucosyl), encoded by unknown gene.
- 24 CDPglycerol + Diglucosyl-1,2 dianteisoheptadecanoylglycerol => 24 CMP + Anteisoheptadecanoyllipoteichoic acid (n=24), linked, unsubstituted in the cyrosol. anteisoheptadecanoyl-lipoteichoic acid synthesis (n=24), linked, unsubstituted (EC 2.7.8.12), encoded by unknown gene.
- Anteisoheptadecanoyllipoteichoic acid (n=24), linked, unsubstituted + 24 UDP-N-acetylglucosamine <=> 24 UDP + Anteisoheptadecanoyllipoteichoic acid (n=24), linked, N-acetyl-D-glucosamine in the cyrosol. anteisoheptadecanoyl-lipoteichoic acid synthesis (n=24), linked, N-acetylglucosamine substituted (EC 2.7.8.-), no gene assigned.
- Anteisoheptadecanoyllipoteichoic acid (n=24), linked, unsubstituted + 24 UDP-glucose => 24 UDP + Anteisoheptadecanoyllipoteichoic acid (n=24), linked, glucose substituted in the cyrosol. anteisoheptadecanoyl-lipoteichoic acid synthesis (n=24), linked, glucose substituted (EC 2.4.1.52), encoded by unknown gene.
- 1,2-Diacyl-sn-glycerol dioctadecanoyl + UDP-glucose => UDP + Monoglucosyl-1,2 distearoylglycerol in the cyrosol. stearoyl-UDP-glucosyltransferase (monoglucosyl), encoded by unknown gene.
- UDP-glucose + Monoglucosyl-1,2 distearoylglycerol => UDP + Diglucosyl-1,2 distearoylglycerol in the cyrosol. stearoyl-UDP-glucosyltransferase (diglucosyl), encoded by unknown gene.
- 24 CDPglycerol + Diglucosyl-1,2 distearoylglycerol => Stearoyllipoteichoic acid (n=24), linked, unsubstituted + 24 CMP in the cyrosol. stearoyl-lipoteichoic acid synthesis (n=24), linked, unsubstituted (EC 2.7.8.12), encoded by unknown gene.
- Stearoyllipoteichoic acid (n=24), linked, unsubstituted + 24 UDP-N-acetylglucosamine <=> 24 UDP + Stearoyllipoteichoic acid (n=24), linked, N-acetyl-D-glucosamine in the cyrosol. stearoyl-lipoteichoic acid synthesis (n=24), linked, N-acetylglucosamine substituted (EC 2.7.8.-), no gene assigned.
- Stearoyllipoteichoic acid (n=24), linked, unsubstituted + 24 UDP-glucose => 24 UDP + Stearoyllipoteichoic acid (n=24), linked, glucose substituted in the cyrosol. stearoyl-lipoteichoic acid synthesis (n=24), linked, glucose substituted (EC 2.4.1.52), encoded by unknown gene.
- H+ [extracellular] + L-Tryptophan [extracellular] => H+ [cyrosol] + L-Tryptophan [cyrosol]. L-tryptophan transport in via proton symport (EC 2.A.3.1.-), encoded by unknown gene.
- H2O + GTP => H+ + Formate + 7,8-Dihydroneopterin 3'-triphosphate in the cyrosol. GTP 7,8-8,9-dihydrolase (EC 3.5.4.16), encoded by unknown gene.
- H2O + NAD + N2 => NADH + Nitrous oxide in the cyrosol. Nitrogen:(NAD) oxidoreductase (N2O-forming) (EC 1.7.99.6), encoded by unknown gene.
- L-Cysteine [extracellular] => L-Cysteine [cyrosol]. EX_cys_L_e, encoded by unknown gene.
- Mg [cyrosol] <=> Mg [extracellular]. magnesium transport in/out via permease (no H+) (EC 1.A.35.-.-), no gene assigned.
- ATP [cyrosol] + H2O [cyrosol] + Mg [extracellular] => H+ [cyrosol] + ADP [cyrosol] + Phosphate [cyrosol] + Mg [cyrosol]. magnesium transport via ABC system (EC 3.6.3.2), encoded by unknown gene.
- O-Acetyl-L-serine + trdrd + H2S2O3 => Acetate + L-Cysteine + trdox + Sulfite in the cyrosol. cysteine synthase (Thiosulfate) (EC 2.5.1.47), no gene assigned.
- H2O + trdox + Peptide-L-methionine <=> trdrd + Peptide-L-methionine (R)-S-oxide in the cyrosol. peptide-methionine:thioredoxin-disulfide S-oxidoreductase (EC 1.8.4.12), no gene assigned.
- trdrd + H2O2 => 2 H2O + trdox in the cyrosol. hydrogen peroxide reductase (thioredoxin) (EC 1.11.1.-), no gene assigned.
- ADPglucose + glycogen(n-1) <=> ADP + Glycogen in the cyrosol. glycogen synthase (ADPGlc) (EC 2.4.1.21), no gene assigned.
- H+ + Phosphate + Glycogen <=> Glucose-1-phosphate + glycogen(n-1) in the cyrosol. cpd00155 phosphorylase (EC 2.4.1.1), no gene assigned.
- ATP [cyrosol] + H2O [cyrosol] + Cu2+ [extracellular] => H+ [cyrosol] + ADP [cyrosol] + Phosphate [cyrosol] + Cu2+ [cyrosol]. Copper transport via ABC system, no gene assigned.
- ATP [cyrosol] + H2O [cyrosol] + Cu2+ [cyrosol] <=> H+ [cyrosol] + ADP [cyrosol] + Phosphate [cyrosol] + Cu2+ [extracellular]. Copper export via ATPase (EC 3.6.3.4), no gene assigned.